AGORA2 Ruminococcus albus 7: NAD metabolism
Organism: Ruminococcus albus 7
19 reactions and 17 genes.

- L-aspartate + H2O + O2 => Hydrogen peroxide + Ammonium + Oxaloacetate in the cytosol. L-aspartate oxidase (EC 1.4.3.16), encoded by g.242552.CDS.75.
- L-aspartate + O2 => Hydrogen peroxide + H+ + Iminoaspartate in the cytosol. L-aspartate oxidase (EC 1.4.3.16), encoded by 697329.1.3902.peg.
- Dihydroxyacetone phosphate + Iminoaspartate => 2 H2O + phosphate + quinolinate(2-) in the cytosol. quinolinate synthase (EC 4.1.99.-), encoded by 697329.1.1184.peg.
- 2 H+ + 5-Phospho-alpha-D-ribose 1-diphosphate + quinolinate(2-) => CO2 + Nicotinate D-ribonucleotide + Diphosphate in the cytosol. Nicotinate-Nucleotide Diphosphorylase (Carboxylating) (EC 2.4.2.19), encoded by 697329.1.3903.peg.
- ATP + H+ + Nicotinate D-ribonucleotide => Deamino-NAD+ + Diphosphate in the cytosol. Nicotinate-Nucleotide Adenylyltransferase (EC 2.7.7.1, 2.7.7.18), encoded by 697329.1.3875.peg.
- ATP + Deamino-NAD+ + Ammonium => AMP + H+ + NAD+ + Diphosphate in the cytosol. NAD synthase (nh3) (EC 6.3.1.5, 6.3.5.1), encoded by 697329.1.2387.peg.
- 5,6-Dimethylbenzimidazole + Nicotinate D-ribonucleotide => N1-(5-Phospho-alpha-D-ribosyl)-5,6-dimethylbenzimidazole + H+ + Nicotinate in the cytosol. Nicotinate-nucleotide dimethylbenzimidazole phosphoribosyltransferase (EC 2.4.2.21), no gene assigned.
- H+ + Nicotinate + 5-Phospho-alpha-D-ribose 1-diphosphate => Nicotinate D-ribonucleotide + Diphosphate in the cytosol. NAPRTase (EC 2.4.2.11), encoded by g.242552.CDS.720.
- H+ + Nicotinate + alpha-D-Ribose 1-phosphate <=> Nicotinate D-ribonucleoside + phosphate in the cytosol. nucleotide phosphatase (EC 2.4.2.1), encoded by g.242552.CDS.1813.
- L-aspartate + FMN => Reduced FMN + H+ + Iminoaspartate in the cytosol. L-aspartate oxidase (EC 1.4.3.16), encoded by 697329.5.peg.1638.
- ATP + NAD+ => ADP + H+ + NADP+ in the cytosol. NAD Kinase (EC 2.7.1.23), encoded by g.242552.CDS.2777.
- dTTP + NAD+ => dTDP + H+ + NADP+ in the cytosol. NAD kinase (dTTP) (EC 2.7.1.23), encoded by g.242552.CDS.2777.
- NAD+ + NADPH <=> NADH + NADP+ in the cytosol. NAD(P) transhydrogenase (B-specific) (EC 1.6.1.1), encoded by g.242552.CDS.2966 or g.242552.CDS.3428 or g.242552.CDS.2960.
- 2 H+ [extracellular space] + NADH [cytosol] + NADP+ [cytosol] => 2 H+ [cytosol] + NAD+ [cytosol] + NADPH [cytosol]. NAD(P) transhydrogenase (EC 1.6.1.1), encoded by unknown gene and (g.242552.CDS.2960 or g.242552.CDS.2966 or g.242552.CDS.3428).
- ATP + H+ + NMN => NAD+ + Diphosphate in the cytosol. nicotinamide-nucleotide adenylyltransferase (EC 2.7.7.1, 2.7.7.18), encoded by g.242552.CDS.445.
- ADP + H+ + NMN => ATP + N-Ribosylnicotinamide in the cytosol. NMN phosphatase (EC 3.1.3.2), encoded by g.242552.CDS.218.
- phosphate + N-Ribosylnicotinamide <=> H+ + Nicotinamide + alpha-D-Ribose 1-phosphate in the cytosol. Purine-Nucleoside Phosphorylase (EC 2.4.2.-, 2.4.2.1), encoded by g.242552.CDS.1813.
- H+ + Nicotinamide + 5-Phospho-alpha-D-ribose 1-diphosphate => NMN + Diphosphate in the cytosol. Nicotinamide Ribotide (NMN) Synthetase (EC 2.4.2.12), encoded by g.242552.CDS.1832.
- H2O + Nicotinamide => Nicotinate + Ammonium in the cytosol. nicotinamidase (EC 3.5.1.19), encoded by g.242552.CDS.1656.